One subsystem of SRR9205994.asm1 (Gibbons-Lab/2021_microbiome_course_data), a genome-scale metabolic model of an organism or community that the file does not name: 168 reactions and 61 genes (part 2 of 2).
The model file names no subsystems; reactions are grouped by the subsystem or pathway that their identifiers have in BiGG, VMH, KEGG or MetaCyc, so a group may be only a fragment of its pathway.

91. Methanesulfonate transport via ABC system (periplasm)
   ATP [cytosol] + H2O [cytosol] + Methanesulfonate [periplasm] => ADP [cytosol] + H+ [cytosol] + Methanesulfonate [cytosol] + Phosphate [cytosol]
   Genes: k141_107_55 or k141_3_187 or k141_94_80 or (k141_3_186 and k141_3_187 and k141_94_81)
   MetaNetX MNXR101741

92. Passive diffusion
   M-Xylene [periplasm] <=> M-Xylene [cytosol]
   MetaNetX MNXR101794

93. Nickel transport out via antiport (periplasm)
   H+ [periplasm] + Potassium [periplasm] + Nickel [cytosol] => H+ [cytosol] + Potassium [cytosol] + Nickel [periplasm]
   Genes: k141_58_21
   MetaNetX MNXR101957

94. Nitrate transport via ABC system (periplasm), EC 3.6.3.26
   ATP [cytosol] + H2O [cytosol] + Nitrate [periplasm] => ADP [cytosol] + H+ [cytosol] + Nitrate [cytosol] + Phosphate [cytosol]
   Genes: k141_94_80 or (k141_3_187 and k141_94_80) or (k141_94_80 and k141_94_81)
   Rhea 13181, 13182; MetaNetX MNXR101991

95. Ornithine transport via ABC system (periplasm), EC 3.6.3.21
   ATP [cytosol] + H2O [cytosol] + Ornithine [periplasm] => ADP [cytosol] + H+ [cytosol] + Ornithine [cytosol] + Phosphate [cytosol]
   Genes: k141_107_26 and k141_111_281
   Rhea 29883, 29884; MetaNetX MNXR102222

96. Phosphatidate transport via ABC system (n-C12:0, periplasm)
   ATP [cytosol] + H2O [cytosol] + 1,2-didodecanoyl-sn-glycerol 3-phosphate [cytosol] => ADP [cytosol] + H+ [cytosol] + 1,2-didodecanoyl-sn-glycerol 3-phosphate [periplasm] + Phosphate [cytosol]
   Genes: k141_40_174 or k141_40_175
   MetaNetX MNXR102304

97. Phosphatidate transport via ABC system (n-C14:0, periplasm)
   ATP [cytosol] + H2O [cytosol] + 1,2-ditetradecanoyl-sn-glycerol 3-phosphate [cytosol] => ADP [cytosol] + H+ [cytosol] + 1,2-ditetradecanoyl-sn-glycerol 3-phosphate [periplasm] + Phosphate [cytosol]
   Genes: k141_40_175
   MetaNetX MNXR102305

98. Phosphatidate transport via ABC system (n-C14:1, periplasm)
   ATP [cytosol] + H2O [cytosol] + 1,2-ditetradec-7-enoyl-sn-glycerol 3-phosphate [cytosol] => ADP [cytosol] + H+ [cytosol] + 1,2-ditetradec-7-enoyl-sn-glycerol 3-phosphate [periplasm] + Phosphate [cytosol]
   Genes: k141_40_175
   MetaNetX MNXR102306

99. Phosphatidate transport via ABC system (n-C16:0, periplasm)
   ATP [cytosol] + H2O [cytosol] + 1,2-dihexadecanoyl-sn-glycerol 3-phosphate [cytosol] => ADP [cytosol] + H+ [cytosol] + 1,2-dihexadecanoyl-sn-glycerol 3-phosphate [periplasm] + Phosphate [cytosol]
   Genes: k141_40_174 or k141_40_175
   MetaNetX MNXR102307

100. Phosphatidate transport via ABC system (n-C16:1, periplasm)
   ATP [cytosol] + H2O [cytosol] + 1,2-dihexadec-9-enoyl-sn-glycerol 3-phosphate [cytosol] => ADP [cytosol] + H+ [cytosol] + 1,2-dihexadec-9-enoyl-sn-glycerol 3-phosphate [periplasm] + Phosphate [cytosol]
   Genes: k141_40_174 or k141_40_175
   MetaNetX MNXR102308

101. Phosphatidate transport via ABC system (n-C18:0, periplasm)
   ATP [cytosol] + H2O [cytosol] + 1,2-dioctadecanoyl-sn-glycerol 3-phosphate [cytosol] => ADP [cytosol] + H+ [cytosol] + 1,2-dioctadecanoyl-sn-glycerol 3-phosphate [periplasm] + Phosphate [cytosol]
   Genes: k141_40_174 or k141_40_175
   MetaNetX MNXR102309

102. Phosphatidate transport via ABC system (n-C18:1, periplasm)
   ATP [cytosol] + H2O [cytosol] + 1,2-dioctadec-11-enoyl-sn-glycerol 3-phosphate [cytosol] => ADP [cytosol] + H+ [cytosol] + 1,2-dioctadec-11-enoyl-sn-glycerol 3-phosphate [periplasm] + Phosphate [cytosol]
   Genes: k141_40_174 or k141_40_175
   MetaNetX MNXR102310

103. Phenylacetic acid transport via sodium symport MSF
   Sodium [periplasm] + Phenylacetic acid [periplasm] <=> Sodium [cytosol] + Phenylacetic acid [cytosol]
   MetaNetX MNXR102322

104. Phosphatidylethanolamine transport via ABC system (n-C12:0, periplasm)
   ATP [cytosol] + H2O [cytosol] + Phosphatidylethanolamine (didodecanoyl, n-C12:0) [cytosol] => ADP [cytosol] + H+ [cytosol] + Phosphatidylethanolamine (didodecanoyl, n-C12:0) [periplasm] + Phosphate [cytosol]
   Genes: k141_40_174 or k141_40_175
   MetaNetX MNXR102441

105. Phosphatidylethanolamine transport via ABC system (n-C14:0, periplasm)
   ATP [cytosol] + H2O [cytosol] + Phosphatidylethanolamine (ditetradecanoyl, n-C14:0) [cytosol] => ADP [cytosol] + H+ [cytosol] + Phosphatidylethanolamine (ditetradecanoyl, n-C14:0) [periplasm] + Phosphate [cytosol]
   Genes: k141_40_174 or k141_40_175
   MetaNetX MNXR102442

106. Phosphatidylethanolamine transport via ABC system (n-C14:1, periplasm)
   ATP [cytosol] + H2O [cytosol] + Phosphatidylethanolamine (ditetradec-7-enoyl, n-C14:1) [cytosol] => ADP [cytosol] + H+ [cytosol] + Phosphatidylethanolamine (ditetradec-7-enoyl, n-C14:1) [periplasm] + Phosphate [cytosol]
   Genes: k141_40_174 or k141_40_175
   MetaNetX MNXR102443

107. Phosphatidylethanolamine transport via ABC system (n-C16:0, periplasm)
   ATP [cytosol] + H2O [cytosol] + Phosphatidylethanolamine (dihexadecanoyl, n-C16:0) [cytosol] => ADP [cytosol] + H+ [cytosol] + Phosphatidylethanolamine (dihexadecanoyl, n-C16:0) [periplasm] + Phosphate [cytosol]
   Genes: k141_40_174 or k141_40_175
   MetaNetX MNXR102444

108. Phosphatidylethanolamine transport via ABC system (n-C16:1, periplasm)
   ATP [cytosol] + H2O [cytosol] + Phosphatidylethanolamine (dihexadec-9enoyl, n-C16:1) [cytosol] => ADP [cytosol] + H+ [cytosol] + Phosphatidylethanolamine (dihexadec-9enoyl, n-C16:1) [periplasm] + Phosphate [cytosol]
   Genes: k141_40_174 or k141_40_175
   MetaNetX MNXR102445

109. Phosphatidylethanolamine transport via ABC system (n-C18:0, periplasm)
   ATP [cytosol] + H2O [cytosol] + Phosphatidylethanolamine (dioctadecanoyl, n-C18:0) [cytosol] => ADP [cytosol] + H+ [cytosol] + Phosphatidylethanolamine (dioctadecanoyl, n-C18:0) [periplasm] + Phosphate [cytosol]
   Genes: k141_40_174 or k141_40_175
   MetaNetX MNXR102450

110. Phosphatidylethanolamine transport via ABC system (n-C18:1, periplasm)
   ATP [cytosol] + H2O [cytosol] + Phosphatidylethanolamine (dioctadec-11-enoyl, n-C18:1) [cytosol] => ADP [cytosol] + H+ [cytosol] + Phosphatidylethanolamine (dioctadec-11-enoyl, n-C18:1) [periplasm] + Phosphate [cytosol]
   Genes: k141_40_174 or k141_40_175
   MetaNetX MNXR102459

111. Phosphatidylglycerol transport via ABC system (n-C12:0, periplasm)
   ATP [cytosol] + H2O [cytosol] + Phosphatidylglycerol (didodecanoyl, n-C12:0) [cytosol] => ADP [cytosol] + H+ [cytosol] + Phosphatidylglycerol (didodecanoyl, n-C12:0) [periplasm] + Phosphate [cytosol]
   Genes: k141_40_174 or k141_40_175
   MetaNetX MNXR102516

112. Phosphatidylglycerol transport via ABC system (n-C14:0, periplasm)
   ATP [cytosol] + H2O [cytosol] + Phosphatidylglycerol (ditetradecanoyl, n-C14:0) [cytosol] => ADP [cytosol] + H+ [cytosol] + Phosphatidylglycerol (ditetradecanoyl, n-C14:0) [periplasm] + Phosphate [cytosol]
   Genes: k141_40_174 or k141_40_175
   MetaNetX MNXR102517

113. Phosphatidylglycerol transport via ABC system (n-C14:1, periplasm)
   ATP [cytosol] + H2O [cytosol] + Phosphatidylglycerol (ditetradec-7-enoyl, n-C14:1) [cytosol] => ADP [cytosol] + H+ [cytosol] + Phosphatidylglycerol (ditetradec-7-enoyl, n-C14:1) [periplasm] + Phosphate [cytosol]
   Genes: k141_40_174 or k141_40_175
   MetaNetX MNXR102518

114. Phosphatidylglycerol transport via ABC system (n-C16:0, periplasm)
   ATP [cytosol] + H2O [cytosol] + Phosphatidylglycerol (dihexadecanoyl, n-C16:0) [cytosol] => ADP [cytosol] + H+ [cytosol] + Phosphatidylglycerol (dihexadecanoyl, n-C16:0) [periplasm] + Phosphate [cytosol]
   Genes: k141_40_174 or k141_40_175
   MetaNetX MNXR102519

115. Phosphatidylglycerol transport via ABC system (n-C16:1, periplasm)
   ATP [cytosol] + H2O [cytosol] + Phosphatidylglycerol (dihexadec-9-enoyl, n-C16:1) [cytosol] => ADP [cytosol] + H+ [cytosol] + Phosphatidylglycerol (dihexadec-9-enoyl, n-C16:1) [periplasm] + Phosphate [cytosol]
   Genes: k141_40_174 or k141_40_175
   MetaNetX MNXR102520

116. Phosphatidylglycerol transport via ABC system (n-C18:0, periplasm)
   ATP [cytosol] + H2O [cytosol] + Phosphatidylglycerol (dioctadecanoyl, n-C18:0) [cytosol] => ADP [cytosol] + H+ [cytosol] + Phosphatidylglycerol (dioctadecanoyl, n-C18:0) [periplasm] + Phosphate [cytosol]
   Genes: k141_40_174 or k141_40_175
   MetaNetX MNXR102521

117. Phosphatidylglycerol transport via ABC system (n-C18:1, periplasm)
   ATP [cytosol] + H2O [cytosol] + Phosphatidylglycerol (dioctadec-11-enoyl, n-C18:1) [cytosol] => ADP [cytosol] + H+ [cytosol] + Phosphatidylglycerol (dioctadec-11-enoyl, n-C18:1) [periplasm] + Phosphate [cytosol]
   Genes: k141_40_174 or k141_40_175
   MetaNetX MNXR102524

118. Phosphatidylglycerophosphate transport via ABC system (n-C12:0, periplasm)
   ATP [cytosol] + H2O [cytosol] + Phosphatidylglycerophosphate (didodecanoyl, n-C12:0) [cytosol] => ADP [cytosol] + H+ [cytosol] + Phosphatidylglycerophosphate (didodecanoyl, n-C12:0) [periplasm] + Phosphate [cytosol]
   Genes: k141_40_174 or k141_40_175
   MetaNetX MNXR102550

119. Phosphatidylglycerophosphate transport via ABC system (n-C14:0, periplasm)
   ATP [cytosol] + H2O [cytosol] + Phosphatidylglycerophosphate (ditetradecanoyl, n-C14:0) [cytosol] => ADP [cytosol] + H+ [cytosol] + Phosphatidylglycerophosphate (ditetradecanoyl, n-C14:0) [periplasm] + Phosphate [cytosol]
   Genes: k141_40_174 or k141_40_175
   MetaNetX MNXR102551

120. Phosphatidylglycerophosphate transport via ABC system (n-C14:1, periplasm)
   ATP [cytosol] + H2O [cytosol] + Phosphatidylglycerophosphate (ditetradec-7-enoyl, n-C14:1) [cytosol] => ADP [cytosol] + H+ [cytosol] + Phosphatidylglycerophosphate (ditetradec-7-enoyl, n-C14:1) [periplasm] + Phosphate [cytosol]
   Genes: k141_40_174 or k141_40_175
   MetaNetX MNXR102552

121. Phosphatidylglycerophosphate transport via ABC system (n-C16:0, periplasm)
   ATP [cytosol] + H2O [cytosol] + Phosphatidylglycerophosphate (dihexadecanoyl, n-C16:0) [cytosol] => ADP [cytosol] + H+ [cytosol] + Phosphatidylglycerophosphate (dihexadecanoyl, n-C16:0) [periplasm] + Phosphate [cytosol]
   Genes: k141_40_174 or k141_40_175
   MetaNetX MNXR102553

122. Phosphatidylglycerophosphate transport via ABC system (n-C16:1, periplasm)
   ATP [cytosol] + H2O [cytosol] + Phosphatidylglycerophosphate (dihexadec-9-enoyl, n-C16:1) [cytosol] => ADP [cytosol] + H+ [cytosol] + Phosphatidylglycerophosphate (dihexadec-9-enoyl, n-C16:1) [periplasm] + Phosphate [cytosol]
   Genes: k141_40_174 or k141_40_175
   MetaNetX MNXR102554

123. Phosphatidylglycerophosphate transport via ABC system (n-C18:0, periplasm)
   ATP [cytosol] + H2O [cytosol] + Phosphatidylglycerophosphate (dioctadecanoyl, n-C18:0) [cytosol] => ADP [cytosol] + H+ [cytosol] + Phosphatidylglycerophosphate (dioctadecanoyl, n-C18:0) [periplasm] + Phosphate [cytosol]
   Genes: k141_40_174 or k141_40_175
   MetaNetX MNXR102555

124. Phosphatidylglycerophosphate transport via ABC system (n-C18:1, periplasm)
   ATP [cytosol] + H2O [cytosol] + Phosphatidylglycerophosphate (dioctadec-11-enoyl, n-C18:1) [cytosol] => ADP [cytosol] + H+ [cytosol] + Phosphatidylglycerophosphate (dioctadec-11-enoyl, n-C18:1) [periplasm] + Phosphate [cytosol]
   Genes: k141_40_174 or k141_40_175
   MetaNetX MNXR102558

125. Inorganic diphosphatase (one proton translocation) (periplasm), EC 3.6.1.1
   H2O [cytosol] + Diphosphate [cytosol] => H+ [periplasm] + 2 Phosphate [cytosol]
   Genes: k141_111_201
   Rhea 24576, 24577; KEGG R00004; MetaNetX MNXR100808

126. Na+/Propionate symporter (periplasm)
   Sodium [periplasm] + Propionate (n-C3:0) [periplasm] => Sodium [cytosol] + Propionate (n-C3:0) [cytosol]
   Genes: k141_32_11
   MetaNetX MNXR103093

127. L-proline transport via ABC system (periplasm)
   ATP [cytosol] + H2O [cytosol] + L-Proline [periplasm] => ADP [cytosol] + H+ [cytosol] + Phosphate [cytosol] + L-Proline [cytosol]
   Genes: k141_111_282 or k141_37_104 or k141_40_178
   Rhea 29815, 29816; MetaNetX MNXR103210

128. L-proline reversible transport via proton symport (periplasm)
   H+ [periplasm] + L-Proline [periplasm] => H+ [cytosol] + L-Proline [cytosol]
   Genes: k141_37_146
   Rhea 28963, 28964; MetaNetX MNXR103211

129. Na+/Proline-L symporter (periplasm)
   Sodium [periplasm] + L-Proline [periplasm] => Sodium [cytosol] + L-Proline [cytosol]
   Genes: k141_32_11
   Rhea 28967, 28968; MetaNetX MNXR103197

130. Putrescine transport via ABC system (periplasm), EC 3.6.3.31
   ATP [cytosol] + H2O [cytosol] + Putrescine [periplasm] => ADP [cytosol] + H+ [cytosol] + Phosphate [cytosol] + Putrescine [cytosol]
   Genes: k141_107_55 or k141_32_18 or k141_3_233 or k141_3_236 or k141_40_178 or k141_94_80
   Rhea 29995, 29996; MetaNetX MNXR103338

131. P methyltoluene passive diffusion
   P-methyltoluene [periplasm] => P-methyltoluene [cytosol]
   MetaNetX MNXR103388

132. R 3 Hydroxy acid transport diffusion C140   periplasm
   3 Hydroxytetradecanoic acid [periplasm] <=> 3 Hydroxytetradecanoic acid [cytosol]

133. D-ribose transport via ABC system (periplasm), EC 3.6.3.17
   ATP [cytosol] + H2O [cytosol] + D-Ribose [periplasm] => ADP [cytosol] + H+ [cytosol] + Phosphate [cytosol] + D-Ribose [cytosol]
   Genes: k141_107_26 or k141_3_106 or k141_94_40
   Rhea 29903, 29904; MetaNetX MNXR104034

134. Salmochelin S4 transport via ABC system periplasm
   ATP [cytosol] + H2O [cytosol] + Salmochelin-S4 [cytosol] => ADP [cytosol] + H+ [cytosol] + Phosphate [cytosol] + Salmochelin-S4 [periplasm]
   Genes: k141_40_174
   MetaNetX MNXR104260

135. Sulfite transport via ABC system (periplasm)
   ATP [cytosol] + H2O [cytosol] + Sulfite [periplasm] => ADP [cytosol] + H+ [cytosol] + Phosphate [cytosol] + Sulfite [cytosol]
   Genes: k141_40_178
   MetaNetX MNXR104458

136. Sulfate transport via sodium symport
   Sodium [periplasm] + Sulfate [periplasm] => Sodium [cytosol] + Sulfate [cytosol]
   Genes: k141_37_195

137. Succinate transport via diffusion in (periplasm)
   Succinate [periplasm] <=> Succinate [cytosol]
   Genes: k141_32_150

138. Sucrose transport via PEP:Pyr  (periplasm)
   Phosphoenolpyruvate [cytosol] + Sucrose [periplasm] => Pyruvate [cytosol] + Sucrose 6-phosphate [cytosol]
   Genes: k141_98_31 and k141_98_32
   MetaNetX MNXR104643

139. D Tartrate facilitated transport periplasm
   D-tartrate [periplasm] <=> D-tartrate [cytosol]
   Genes: k141_101_43
   Rhea 35199, 35200; MetaNetX MNXR104722

140. Taurine transport via ABC system (periplasm), EC 3.6.3.36
   ATP [cytosol] + H2O [cytosol] + Taurine [periplasm] => ADP [cytosol] + H+ [cytosol] + Phosphate [cytosol] + Taurine [cytosol]
   Genes: k141_3_187 or k141_94_80 or (k141_3_186 and k141_3_187 and k141_94_81)
   Rhea 14613, 14614; MetaNetX MNXR104732

141. Thiocyanate transport via diffusion  periplasm to periplasm
   Thiocyanate [periplasm] <=> Thiocyanate [cytosol]
   Genes: none (spontaneous)

142. L-threonine transport via ABC system (periplasm)
   ATP [cytosol] + H2O [cytosol] + L-Threonine [periplasm] => ADP [cytosol] + H+ [cytosol] + Phosphate [cytosol] + L-Threonine [cytosol]
   Genes: k141_37_104 or (k141_26_37 and k141_37_104)
   MetaNetX MNXR104849

143. Trinitrotoluene transport via diffusion  periplasm to cytosol  irreversible
   2 4 6 Trinitrotoluene [periplasm] => 2 4 6 Trinitrotoluene [cytosol]

144. Toluene transport via diffusion
   Toluene [periplasm] => Toluene [cytosol]
   MetaNetX MNXR104917

145. Trehalose transport via PEP:Pyr PTS (periplasm), EC 2.7.1.69
   Phosphoenolpyruvate [cytosol] + Trehalose [periplasm] => Pyruvate [cytosol] + Alpha,alpha'-Trehalose 6-phosphate [cytosol]
   Genes: k141_98_31 and k141_98_32
   MetaNetX MNXR104931

146. Tetracycline transport
   H+ [periplasm] + Tetracycline [periplasm] => H+ [cytosol] + Tetracycline [cytosol]

147. Urea transport via facilitate diffusion (periplasm)
   Urea [periplasm] <=> Urea [cytosol]
   Rhea 32799, 32800; MetaNetX MNXR105156

148. L-valine transport via ABC system (periplasm)
   ATP [cytosol] + H2O [cytosol] + L-Valine [periplasm] => ADP [cytosol] + H+ [cytosol] + Phosphate [cytosol] + L-Valine [cytosol]
   Genes: k141_111_282 or k141_26_37 or k141_37_104 or (k141_26_37 and k141_37_104)
   Rhea 29803, 29804; MetaNetX MNXR105187

149. D-xylose transport in via proton symport (periplasm)
   H+ [periplasm] + D-Xylose [periplasm] => H+ [cytosol] + D-Xylose [cytosol]
   Genes: k141_3_176
   Rhea 28959, 28960; MetaNetX MNXR105271

150. Zinc transport out via antiport (periplasm)
   H+ [periplasm] + Potassium [periplasm] + Zinc [cytosol] => H+ [cytosol] + Potassium [cytosol] + Zinc [periplasm]
   Genes: k141_58_21
   MetaNetX MNXR105279

151. Autoinducer-2 ABC transporter
   ATP [cytosol] + H2O [cytosol] + (2R,4S)-2-methyl-2,3,3,4-tetrahydroxytetrahydrofuran [periplasm] => ADP [cytosol] + H+ [cytosol] + (2R,4S)-2-methyl-2,3,3,4-tetrahydroxytetrahydrofuran [cytosol] + Phosphate [cytosol]
   Genes: k141_111_274

152. Quorum signal AI-2 exporter
   (2R,4S)-2-methyl-2,3,3,4-tetrahydroxytetrahydrofuran [cytosol] => (2R,4S)-2-methyl-2,3,3,4-tetrahydroxytetrahydrofuran [periplasm]
   Genes: k141_37_148

153. Chromate transport via ABC system (periplasm)
   ATP [cytosol] + Chromate [periplasm] + H2O [cytosol] => ADP [cytosol] + Chromate [cytosol] + H+ [cytosol] + Phosphate [cytosol]
   Genes: k141_40_178
   MetaNetX MNXR96912

154. Chromate transport out via proton antiport (cytoplasm to periplasm)
   Chromate [cytosol] + H+ [periplasm] => Chromate [periplasm] + H+ [cytosol]
   MetaNetX MNXR96913

155. L-cysteine export via ABC system (cytoplasm to periplasm), EC 3.6.3.21
   ATP [cytosol] + L-Cysteine [cytosol] + H2O [cytosol] => ADP [cytosol] + L-Cysteine [periplasm] + H+ [cytosol] + Phosphate [cytosol]
   Genes: k141_40_174
   Rhea 29783, 29784; MetaNetX MNXR97026

156. L-cysteine uptake via ABC system (periplasm), EC 3.6.3.21
   ATP [cytosol] + L-Cysteine [periplasm] + H2O [cytosol] => ADP [cytosol] + L-Cysteine [cytosol] + H+ [cytosol] + Phosphate [cytosol]
   Genes: k141_111_282 or (k141_111_281 and k141_111_282)
   Rhea 29783, 29784; MetaNetX MNXR97025

157. D-arabinose transport via proton symport (periplasm)
   D Arabinose [periplasm] + H+ [periplasm] => D Arabinose [cytosol] + H+ [cytosol]
   Genes: k141_3_176
   MetaNetX MNXR97148

158. D-arabinose transport via proton antiport (periplasm)
   D Arabinose [cytosol] + H+ [periplasm] => D Arabinose [periplasm] + H+ [cytosol]
   MetaNetX MNXR97149

159. Iron (II) transport via ABC system (GTP) (periplasm)
   Fe2+ [periplasm] + GTP [cytosol] + H2O [cytosol] => Fe2+ [cytosol] + GDP [cytosol] + H+ [cytosol] + Phosphate [cytosol]
   Genes: k141_58_51
   MetaNetX MNXR99502

160. Iron(II) transport out via antiport (periplasm)
   Fe2+ [cytosol] + H+ [periplasm] + Potassium [periplasm] => Fe2+ [periplasm] + H+ [cytosol] + Potassium [cytosol]
   Genes: k141_58_21
   MetaNetX MNXR99507

161. Glycine transport in via sodium symport (periplasm)
   Glycine [periplasm] + Sodium [periplasm] => Glycine [cytosol] + Sodium [cytosol]
   Genes: k141_40_5
   MetaNetX MNXR100351

162. Glycine transport via facillitated diffusion
   Glycine [cytosol] <=> Glycine [periplasm]

163. Glutathione export via ABC system (cytoplasm to periplasm)
   ATP [cytosol] + Reduced glutathione [cytosol] + H2O [cytosol] => ADP [cytosol] + Reduced glutathione [periplasm] + H+ [cytosol] + Phosphate [cytosol]
   Genes: k141_40_174
   Rhea 29787, 29788; MetaNetX MNXR100447

164. Reduced glutathione via ABC system (periplasm)
   ATP [cytosol] + Reduced glutathione [periplasm] + H2O [cytosol] => ADP [cytosol] + Reduced glutathione [cytosol] + H+ [cytosol] + Phosphate [cytosol]
   Genes: k141_40_160 and k141_40_161 and k141_98_124
   Rhea 29787, 29788; MetaNetX MNXR100448

165. Protoheme transport via ABC system  periplasm to cytosol
   ATP [cytosol] + H2O [cytosol] + Protoheme [periplasm] => ADP [cytosol] + H+ [cytosol] + Protoheme [cytosol] + Phosphate [cytosol]
   Genes: k141_40_26 and k141_98_200

166. Protoheme transport via ABC system (periplasm), EC 3.6.3.41
   ATP [cytosol] + H2O [cytosol] + Protoheme [cytosol] => ADP [cytosol] + H+ [cytosol] + Protoheme [periplasm] + Phosphate [cytosol]
   Rhea 19261, 19262; MetaNetX MNXR102624

167. Spermidine transport via ABC system (periplasm), EC 3.6.3.31
   ATP [cytosol] + H2O [cytosol] + Spermidine [periplasm] => ADP [cytosol] + H+ [cytosol] + Phosphate [cytosol] + Spermidine [cytosol]
   Genes: k141_107_55 or k141_32_18 or k141_3_233 or k141_94_80
   Rhea 29999, 30000; MetaNetX MNXR104494

168. Spermidine transport out via proton antiport (periplasm)
   H+ [periplasm] + Spermidine [cytosol] => H+ [cytosol] + Spermidine [periplasm]
   Rhea 28735, 28736; MetaNetX MNXR104497

Subsystem: Transport, Inner Membrane